One subsystem of AGORA2 Helicobacter pylori Hp P 25d, a genome-scale metabolic model of Helicobacter pylori Hp P 25d, version 2.01: 3 reactions and 1 gene.
Reactions are grouped by the subsystem they have in other AGORA2 strains.

- 7alpha,12alpha-Dihydroxy-3-oxochol-4-enoate ⇌ H2O + 12alpha-Hydroxy-3-oxochola-4,6-dienoate in the cytoplasm. 7alpha,12alpha-dihydroxy-3-oxochol-4-enoate hydro-lyase, encoded by WP_000955681.1.
- Glycodeoxycholic Acid + H2O → deoxycholic acid + Glycine + H+ in the periplasm. Glycodeoxycholate hydrolysis by bile salt hydrolase (EC 3.5.1.24), periplasmatic, no gene assigned.
- H2O + Taurodeoxycholic acid → deoxycholic acid + Taurine in the periplasm. Taurodeoxycholate hydrolysis by bile salt hydrolase (EC 3.5.1.24), periplasmatic, no gene assigned.

Subsystem: Bile acid metabolism